D-Glutamine and D-glutamate metabolism in Ilyobacter polytropus (strain DSM 2926 / CuHBu1)
Subsystem of Path2Models BMID000000140881, a genome-scale metabolic model of Ilyobacter polytropus (strain DSM 2926 / CuHBu1). It holds 7 reactions and 26 genes.
The model assigns no subsystems; reactions are grouped by the KEGG pathway of their KEGG reaction, so a group may be only a fragment of its pathway. Arrows are two-way because the pipeline did not curate directions.

1. L-Glutamine amidohydrolase (MNXR32746_i), EC 1.4.1.13, 1.4.7.1, 3.5.1.2, 3.5.1.38, 4.3.3.6, 6.3.5.4, 6.3.5.5
   H2O + L-glutamine zwitterion ⇌ NH4(+) + L-glutamate  (intracellular)
   Genes: Ilyop_2381 or Ilyop_2528 or MetaCyc_GJ9I_2297_MONOMER or MetaCyc_GJ9I_2680_MONOMER or MetaCyc_GJ9I_1781_MONOMER or MetaCyc_GJ9I_2081_MONOMER or MetaCyc_GJ9I_2296_MONOMER or MetaCyc_GJ9I_2470_MONOMER or MetaCyc_GJ9I_2681_MONOMER
   KEGG R00256

2. L-Glutamate:NADP+ oxidoreductase (deaminating) (MNXR33333_i), EC 1.4.1.13, 1.4.1.2, 1.4.1.3, 1.4.1.4
   H2O + NADP(+) + L-glutamate ⇌ H(+) + NH4(+) + 2-oxoglutarate + NADPH  (intracellular)
   Genes: Ilyop_1692 or Ilyop_1598 or Ilyop_1750 or Ilyop_1756 or Ilyop_2225 or Ilyop_2256 or Ilyop_2257 or Ilyop_2504 or MetaCyc_GJ9I_1781_MONOMER or MetaCyc_GJ9I_1723_MONOMER
   KEGG R00248

3. L-glutamate:NAD+ oxidoreductase (deaminating) (MNXR32818_i), EC 1.4.1.2, 1.4.1.3, 1.4.1.4
   H2O + NAD(+) + L-glutamate ⇌ H(+) + NADH(2-) + NH4(+) + 2-oxoglutarate  (intracellular)
   Genes: Ilyop_1692 or Ilyop_1598 or Ilyop_1750 or Ilyop_1756 or Ilyop_2225 or Ilyop_2256 or Ilyop_2257 or Ilyop_2504 or MetaCyc_GJ9I_1723_MONOMER
   KEGG R00243

4. D-Glutamine amidohydrolase (MNXR6613_i), EC 3.5.1.2, 3.5.1.35, 3.5.1.38
   NH4(+) + D-glutamate ⇌ D-glutamine + H2O  (intracellular)
   Genes: Ilyop_2381
   KEGG R01579

5. glutamate racemase (MNXR31606_i), EC 5.1.1.3
   L-glutamate ⇌ D-glutamate  (intracellular)
   Genes: Ilyop_0410 or Ilyop_2494 or MetaCyc_GJ9I_2583_MONOMER or MetaCyc_GJ9I_427_MONOMER
   KEGG R00260

6. UDP-N-acetylmuramoyl-L-alanine:D-glutamate ligase(ADP-forming) (MNXR5205_i), EC 6.3.2.9
   H(+) + ADP + phosphate + UDP-N-acetylmuramoyl-L-alanyl-D-glutamate(4-) ⇌ UDP-N-acetylmuramoyl-L-alaninate(3-) + ATP + D-glutamate  (intracellular)
   Genes: Ilyop_1856 or MetaCyc_GJ9I_1897_MONOMER
   KEGG R02783

7. UDP-N-acetylmuramate:L-alanine ligase (ADP-forming) (MNXR55986_i), EC 6.3.2.8
   H(+) + UDP-N-acetylmuramoyl-L-alaninate(3-) + ADP + phosphate ⇌ ATP + L-alanine zwitterion + UDP-N-acetyl-alpha-D-muramate  (intracellular)
   Genes: Ilyop_1854 or MetaCyc_GJ9I_1895_MONOMER
   KEGG R03193

Genes: Ilyop_1692, Ilyop_1598, Ilyop_1750, Ilyop_1756, Ilyop_2225, Ilyop_2256, Ilyop_2257, Ilyop_2504, MetaCyc_GJ9I_1781_MONOMER, MetaCyc_GJ9I_1723_MONOMER, Ilyop_2381, Ilyop_2528, MetaCyc_GJ9I_2297_MONOMER, MetaCyc_GJ9I_2680_MONOMER, MetaCyc_GJ9I_2081_MONOMER, MetaCyc_GJ9I_2296_MONOMER, MetaCyc_GJ9I_2470_MONOMER, MetaCyc_GJ9I_2681_MONOMER, Ilyop_1854, MetaCyc_GJ9I_1895_MONOMER, Ilyop_1856, MetaCyc_GJ9I_1897_MONOMER, Ilyop_0410, Ilyop_2494, MetaCyc_GJ9I_2583_MONOMER, MetaCyc_GJ9I_427_MONOMER